One subsystem of AGORA2 Campylobacter jejuni subsp jejuni 81116, a genome-scale metabolic model of Campylobacter jejuni subsp jejuni 81116, version 2.01: 5 reactions and 6 genes.

1. 1-Phosphatidyl-1D-Myo-Inositol-3, 4-Bisphosphate 4-Phosphohydrolase, EC 3.1.3.66
   H2O + 1-phosphatidyl-1D-myo-inositol 3,4-bisphosphate(5-) -> 1-phosphatidyl-1D-myo-inositol 3-phosphate(3-) + phosphate  (cytosol)
   Genes: C8J_RS08140
   Rhea 17196; KEGG R07299

2. Inositol-1, 4, 5-Trisphosphate 3-Kinase
   ATP + 1D-myo-inositol 1,4,5-trisphosphate(6-) -> ADP + H+ + 1D-myo-inositol 1,3,4,5-tetrakisphosphate(8-)  (cytosol)
   Genes: C8J_RS03950 or WP_002865989.1
   MetaNetX MNXR101564

3. Inositol-3, 4-Bisphosphate 4-Phosphatase, EC 3.1.3.66
   H2O + 1D-myo-Inositol 3,4-bisphosphate -> 1D-myo-inositol 3-phosphate(2-) + phosphate  (cytosol)
   Genes: C8J_RS08140
   MetaNetX MNXR100776

4. myo-Inositol-hexakisphosphate 6-phosphohydrolase
   H2O + myo-inositol hexakisphosphate(12-) <-> myo-inositol 1,3,4,5,6-pentakisphosphate(10-) + phosphate  (cytosol)
   Genes: C8J_RS03610 or C8J_RS01335

5. ATP:1-phosphatidyl-1D-myo-inositol-4-phosphate 5-phosphotransferase
   ATP + 1-phosphatidyl-1D-myo-inositol 4-phosphate(3-) <-> ADP + H+ + phosphatidylinositol 4,5-bisphosphate  (cytosol)
   Genes: WP_002877516.1

Genes: C8J_RS08140, C8J_RS03950, WP_002865989.1, C8J_RS03610, C8J_RS01335, WP_002877516.1

Subsystem: Inositol phosphate metabolism